# Metabolic pathways - Paraglaciecola sp. T6c (part 9 of 9)
KEGG pathway pat01100
Organism: Paraglaciecola sp. T6c (Prokaryotes > Bacteria > other Gammaproteobacteria > Paraglaciecola)
Genes are placed on KEGG's reference pathway by orthology. The organism may not use every step.

Further reactions:
  Deoxycytidine <=> dCMP. dCMP + H2O <=> Deoxycytidine + Orthophosphate (R01664, EC 3.1.3.5, 3.1.3.89). Catalysed by 5'/3'-nucleotidase: Patl_3860; 5'-deoxynucleotidase: Patl_2017, Patl_2032, Patl_2033; 5'-nucleotidase / UDP-sugar diphosphatase: Patl_3565.
  Pyridoxal <=> Pyridoxamine. Pyridoxamine + H2O + Oxygen <=> Pyridoxal + Ammonia + Hydrogen peroxide (R01710, EC 1.4.3.5). Catalysed by pyridoxamine 5'-phosphate oxidase: Patl_3147, Patl_4053.
  Pyridoxal <=> Pyridoxine. Pyridoxine + Oxygen <=> Pyridoxal + Hydrogen peroxide (R01711, EC 1.4.3.5). Catalysed by pyridoxamine 5'-phosphate oxidase: Patl_3147, Patl_4053.
  (R)-S-Lactoylglutathione <=> (R)-Lactate. (R)-S-Lactoylglutathione + H2O <=> Glutathione + (R)-Lactate (R01736, EC 3.1.2.6). Catalysed by hydroxyacylglutathione hydrolase: Patl_1895.
  O-Acetyl-L-homoserine <=> L-Homoserine. Acetyl-CoA + L-Homoserine <=> CoA + O-Acetyl-L-homoserine (R01776, EC 2.3.1.31). Catalysed by homoserine O-acetyltransferase/O-succinyltransferase: Patl_1978; homoserine O-succinyltransferase/O-acetyltransferase: Patl_3021.
  D-Glucosamine <=> D-Glucosamine 6-phosphate. ATP + D-Glucosamine <=> ADP + D-Glucosamine 6-phosphate (R01961, EC 2.7.1.8). Catalysed by glucosamine kinase: Patl_0124, Patl_4169.
  O-Acetyl-L-homoserine <=> L-Homocysteine. O-Acetyl-L-homoserine + Thiosulfate + Thioredoxin + H+ <=> L-Homocysteine + Sulfite + Thioredoxin disulfide + Acetate (R02026). Catalysed by O-acetylhomoserine (thiol)-lyase: Patl_0616, Patl_3406, Patl_4021.
  Imidazole-4-acetaldehyde <=> Imidazole-4-acetate. Imidazole-4-acetaldehyde + NAD+ + H2O <=> Imidazole-4-acetate + NADH + H+ (R04065, EC 1.2.1.3). Catalysed by aldehyde dehydrogenase (NAD+): Patl_3760.
  N-Methylhistamine <=> Methylimidazole acetaldehyde. N-Methylhistamine + H2O + Oxygen <=> Methylimidazole acetaldehyde + Ammonia + Hydrogen peroxide (R04674, EC 1.4.3.4). Catalysed by monoamine oxidase: Patl_1720.
  (S)-Lactaldehyde <=> (S)-Lactate. (S)-Lactaldehyde + NAD+ + H2O <=> (S)-Lactate + NADH + H+ (R01446, EC 1.2.1.22). Catalysed by lactaldehyde dehydrogenase / glycolaldehyde dehydrogenase: Patl_2553.
  Arachidonate <=> Phosphatidylcholine. Phosphatidylcholine + H2O <=> 1-Acyl-sn-glycero-3-phosphocholine + Arachidonate (R01317, EC 3.1.1.4). Catalysed by phospholipase A1/A2: Patl_2081.
  Nicotinamide-beta-riboside <=> Nicotinamide D-ribonucleotide. Nicotinamide D-ribonucleotide + H2O <=> Nicotinamide-beta-riboside + Orthophosphate (R02323, EC 3.1.3.5). Catalysed by 5'/3'-nucleotidase: Patl_3860; 5'-nucleotidase / UDP-sugar diphosphatase: Patl_3565.
  Nicotinamide D-ribonucleotide <=> NAD+. NAD+ + H2O <=> AMP + Nicotinamide D-ribonucleotide (R00103, EC 3.6.1.22, 3.6.1.9). Catalysed by NAD+ diphosphatase: Patl_0246; nucleoside triphosphate diphosphatase: Patl_3706.
  Nicotinamide D-ribonucleotide <=> NAD+. ATP + Nicotinamide D-ribonucleotide <=> Diphosphate + NAD+ (R00137, EC 2.7.7.18). Catalysed by nicotinate-nucleotide adenylyltransferase: Patl_1563.
  Nicotinamide D-ribonucleotide <=> Nicotinate D-ribonucleotide. Nicotinamide D-ribonucleotide + H2O <=> Nicotinate D-ribonucleotide + Ammonia (R02322, EC 3.5.1.42). Catalysed by nicotinamide-nucleotide amidase: Patl_3262.
  2,4-Diketo-3-deoxy-L-fuconate <=> (S)-Lactate. 2,4-Diketo-3-deoxy-L-fuconate + H2O <=> (S)-Lactate + Pyruvate (R10691, EC 3.7.1.26). Catalysed by 2,4-didehydro-3-deoxy-L-rhamnonate hydrolase: Patl_0849.
  Deoxycytidine <=> Deoxyuridine. Deoxycytidine + H2O <=> Deoxyuridine + Ammonia (R02485, EC 3.5.4.5). Catalysed by cytidine deaminase: Patl_0790.
  Deoxyuridine <=> dUMP. ATP + Deoxyuridine <=> ADP + dUMP (R02099, EC 2.7.1.21). Catalysed by thymidine kinase: Patl_0626.
  Deoxyuridine <=> dUMP. dUMP + H2O <=> Deoxyuridine + Orthophosphate (R02102, EC 3.1.3.5, 3.1.3.89). Catalysed by 5'/3'-nucleotidase: Patl_3860; 5'-deoxynucleotidase: Patl_2017, Patl_2032, Patl_2033; 5'-nucleotidase / UDP-sugar diphosphatase: Patl_3565.
  (R)-Lactaldehyde <=> Methylglyoxal. (R)-Lactaldehyde + NAD+ <=> Methylglyoxal + NADH + H+ (R02527, EC 1.1.1.79). Catalysed by glyoxylate/hydroxypyruvate reductase: Patl_1447.
  (R)-S-Lactoylglutathione <=> Methylglyoxal. (R)-S-Lactoylglutathione <=> Glutathione + Methylglyoxal (R02530, EC 4.4.1.5). Catalysed by lactoylglutathione lyase: Patl_1402, Patl_2635.
  beta-D-Fructose 6-phosphate <=> alpha-D-Glucose 6-phosphate. alpha-D-Glucose 6-phosphate <=> beta-D-Fructose 6-phosphate (R02740, EC 5.3.1.9). Catalysed by glucose-6-phosphate isomerase: Patl_3623.
  2-Deoxy-D-ribose 5-phosphate <=> Deoxyribose. 2-Deoxy-D-ribose 5-phosphate + ADP <=> Deoxyribose + ATP (R02750, EC 2.7.1.15). Catalysed by ribokinase: Patl_3505.
  3-Oxoacyl-[acyl-carrier protein] <=> (3R)-3-Hydroxyacyl-[acyl-carrier protein]. (3R)-3-Hydroxyacyl-[acyl-carrier protein] + NADP+ <=> 3-Oxoacyl-[acyl-carrier protein] + NADPH + H+ (R02767, EC 1.1.1.100). Catalysed by 3-oxoacyl-[acyl-carrier protein] reductase: Patl_0769, Patl_0952, Patl_2122, Patl_3071, Patl_3641, Patl_3661, Patl_4046.
  (3R)-3-Hydroxyacyl-[acyl-carrier protein] <=> trans-2,3-Dehydroacyl-[acyl-carrier protein]. (3R)-3-Hydroxyacyl-[acyl-carrier protein] <=> trans-2,3-Dehydroacyl-[acyl-carrier protein] + H2O (R10208, EC 4.2.1.59). Catalysed by 3-hydroxyacyl-[acyl-carrier protein] dehydratase / trans-2-decenoyl-[acyl-carrier protein] isomerase: Patl_2009; 3-hydroxyacyl-[acyl-carrier-protein] dehydratase: Patl_1260.
  UDP-N-acetylmuramoyl-L-alanine <=> UDP-N-acetylmuramoyl-L-alanyl-D-glutamate. ATP + UDP-N-acetylmuramoyl-L-alanine + D-Glutamate <=> ADP + Orthophosphate + UDP-N-acetylmuramoyl-L-alanyl-D-glutamate (R02783, EC 6.3.2.9). Catalysed by UDP-N-acetylmuramoylalanine--D-glutamate ligase: Patl_3521.
  UDP-N-acetylmuramoyl-L-alanyl-gamma-D-glutamyl-L-lysine <=> UDPMurNAc(oyl-L-Ala-D-gamma-Glu-L-Lys-D-Ala-D-Ala). ATP + UDP-N-acetylmuramoyl-L-alanyl-gamma-D-glutamyl-L-lysine + D-Alanyl-D-alanine <=> ADP + Orthophosphate + UDPMurNAc(oyl-L-Ala-D-gamma-Glu-L-Lys-D-Ala-D-Ala) (R04573, EC 6.3.2.10). Catalysed by UDP-N-acetylmuramoyl-tripeptide--D-alanyl-D-alanine ligase: Patl_3523.
  UDPMurNAc(oyl-L-Ala-D-gamma-Glu-L-Lys-D-Ala-D-Ala) <=> MurAc(oyl-L-Ala-D-gamma-Glu-L-Lys-D-Ala-D-Ala)-diphospho-undecaprenol. UDPMurNAc(oyl-L-Ala-D-gamma-Glu-L-Lys-D-Ala-D-Ala) + di-trans,poly-cis-Undecaprenyl phosphate <=> UMP + MurAc(oyl-L-Ala-D-gamma-Glu-L-Lys-D-Ala-D-Ala)-diphospho-undecaprenol (R05629, EC 2.7.8.13). Catalysed by phospho-N-acetylmuramoyl-pentapeptide-transferase: Patl_3522.
  MurAc(oyl-L-Ala-D-gamma-Glu-L-Lys-D-Ala-D-Ala)-diphospho-undecaprenol <=> Undecaprenyl-diphospho-N-acetylmuramoyl-(N-acetylglucosamine)-L-alanyl-gamma-D-glutamyl-L-lysyl-D-alanyl-D-alanine. MurAc(oyl-L-Ala-D-gamma-Glu-L-Lys-D-Ala-D-Ala)-diphospho-undecaprenol + UDP-N-acetyl-alpha-D-glucosamine <=> Undecaprenyl-diphospho-N-acetylmuramoyl-(N-acetylglucosamine)-L-alanyl-gamma-D-glutamyl-L-lysyl-D-alanyl-D-alanine + UDP (R05662, EC 2.4.1.227). Catalysed by UDP-N-acetylglucosamine--N-acetylmuramyl-(pentapeptide) pyrophosphoryl-undecaprenol N-acetylglucosamine transferase: Patl_3519.
  XTP <=> Xanthosine 5'-phosphate. XTP + H2O <=> Xanthosine 5'-phosphate + Diphosphate (R02720, EC 3.6.1.66). Catalysed by XTP/dITP diphosphohydrolase: Patl_3287.
  5-Hydroxyindoleacetaldehyde <=> Serotonin. Serotonin + H2O + Oxygen <=> 5-Hydroxyindoleacetaldehyde + Ammonia + Hydrogen peroxide (R02908, EC 1.4.3.4). Catalysed by monoamine oxidase: Patl_1720.
  Pantetheine <=> Pantetheine 4'-phosphate. ATP + Pantetheine <=> ADP + Pantetheine 4'-phosphate (R02971, EC 2.7.1.33). Catalysed by type III pantothenate kinase: Patl_3997.
  Leukotriene B4 <=> Leukotriene A4. Leukotriene A4 + H2O <=> Leukotriene B4 (R03057, EC 3.3.2.6). Catalysed by leukotriene-A4 hydrolase: Patl_3111.
  UDP-N-acetylmuramoyl-L-alanine <=> UDP-N-acetylmuramate. ATP + UDP-N-acetylmuramate + L-Alanine <=> ADP + Orthophosphate + UDP-N-acetylmuramoyl-L-alanine (R03193, EC 6.3.2.8). Catalysed by UDP-N-acetylmuramate--alanine ligase: Patl_3518.
  4-Trimethylammoniobutanal <=> 4-Trimethylammoniobutanoate. 4-Trimethylammoniobutanal + NAD+ + H2O <=> 4-Trimethylammoniobutanoate + NADH + H+ (R03283, EC 1.2.1.3). Catalysed by aldehyde dehydrogenase (NAD+): Patl_3760.
  3'-AMP <=> Adenosine. 3'-AMP + H2O <=> Adenosine + Orthophosphate (R01562, EC 3.1.3.6). Catalysed by 5'/3'-nucleotidase: Patl_3860.
  3'-UMP <=> Uridine. 3'-UMP + H2O <=> Uridine + Orthophosphate (R01877, EC 3.1.3.6). Catalysed by 5'/3'-nucleotidase: Patl_3860.
  Cyanate <=> Carbamate. Cyanate + H+ + HCO3- <=> CO2 + Carbamate (R03546, EC 4.2.1.104). Catalysed by cyanate lyase: Patl_3478.
  Carbamate <=> Carbamoyl phosphate. ATP + Carbamate <=> ADP + Carbamoyl phosphate (R01395, EC 6.3.5.5). Catalysed by carbamoyl-phosphate synthase large subunit: Patl_2214; carbamoyl-phosphate synthase small subunit: Patl_2215.
  L-Selenocysteine <=> L-Alanine + Hydrogen selenide. L-Selenocysteine + Reduced acceptor <=> Hydrogen selenide + L-Alanine + Acceptor (R03599, EC 4.4.1.16). Catalysed by cysteine desulfurase / selenocysteine lyase: Patl_1762.
  Linoleate <=> Phosphatidylcholine. Phosphatidylcholine + H2O <=> 1-Acyl-sn-glycero-3-phosphocholine + Linoleate (R07064, EC 3.1.1.4). Catalysed by phospholipase A1/A2: Patl_2081.
  Glutaminyl-tRNA <=> L-Glutamine. ATP + L-Glutamine + tRNA(Gln) <=> AMP + Diphosphate + Glutaminyl-tRNA (R03652, EC 6.1.1.18). Catalysed by glutaminyl-tRNA synthetase: Patl_2184.
  Aminoacetone <=> Methylglyoxal. Aminoacetone + H2O + Oxygen <=> Methylglyoxal + Ammonia + Hydrogen peroxide (R02529, EC 1.4.3.4). Catalysed by monoamine oxidase: Patl_1720.
  Phylloquinone <=> Phylloquinol. Phylloquinone + NADH + H+ <=> Phylloquinol + NAD+ (R03816, EC 1.6.5.2). Catalysed by NAD(P)H dehydrogenase (quinone): Patl_2485; NAD(P)H dehydrogenase (quinone): Patl_2435.
  3'-CMP <=> Cytidine. 3'-CMP + H2O <=> Cytidine + Orthophosphate (R02370, EC 3.1.3.6). Catalysed by 5'/3'-nucleotidase: Patl_3860.
  3-Hydroxyisovaleryl-CoA <=> 3-Methylcrotonyl-CoA. 3-Hydroxyisovaleryl-CoA <=> 3-Methylcrotonyl-CoA + H2O (R04137, EC 4.2.1.17). Catalysed by 3-hydroxyacyl-CoA dehydrogenase / enoyl-CoA hydratase / 3-hydroxybutyryl-CoA epimerase: Patl_1664; 3-hydroxyacyl-CoA dehydrogenase / enoyl-CoA hydratase / 3-hydroxybutyryl-CoA epimerase / enoyl-CoA isomerase: Patl_0201.
  alpha-D-Galactosyl-(1->4)-beta-D-galactosyl-(1->4)-beta-D-glucosyl-(1<->1)-ceramide <=> Lactosylceramide. alpha-D-Galactosyl-(1->4)-beta-D-galactosyl-(1->4)-beta-D-glucosyl-(1<->1)-ceramide + H2O <=> D-Galactose + Lactosylceramide (R03618, EC 3.2.1.22). Catalysed by alpha-galactosidase: Patl_3687.
  (2S,3S)-3-Hydroxy-2-methylbutanoyl-CoA <=> 2-Methylacetoacetyl-CoA. (2S,3S)-3-Hydroxy-2-methylbutanoyl-CoA + NAD+ <=> 2-Methylacetoacetyl-CoA + NADH + H+ (R04203, EC 1.1.1.35). Catalysed by 3-hydroxyacyl-CoA dehydrogenase / enoyl-CoA hydratase / 3-hydroxybutyryl-CoA epimerase: Patl_1664; 3-hydroxyacyl-CoA dehydrogenase / enoyl-CoA hydratase / 3-hydroxybutyryl-CoA epimerase / enoyl-CoA isomerase: Patl_0201.
  (2S,3S)-3-Hydroxy-2-methylbutanoyl-CoA <=> 2-Methylbut-2-enoyl-CoA. (2S,3S)-3-Hydroxy-2-methylbutanoyl-CoA <=> 2-Methylbut-2-enoyl-CoA + H2O (R04204, EC 4.2.1.17). Catalysed by 3-hydroxyacyl-CoA dehydrogenase / enoyl-CoA hydratase / 3-hydroxybutyryl-CoA epimerase: Patl_1664; 3-hydroxyacyl-CoA dehydrogenase / enoyl-CoA hydratase / 3-hydroxybutyryl-CoA epimerase / enoyl-CoA isomerase: Patl_0201.
  2-Methylbut-2-enoyl-CoA <=> (S)-2-Methylbutanoyl-CoA. (S)-2-Methylbutanoyl-CoA + Acceptor <=> 2-Methylbut-2-enoyl-CoA + Reduced acceptor (R03172, EC 1.3.8.7). Catalysed by acyl-CoA dehydrogenase: Patl_0635, Patl_1812, Patl_3783.
  2-Hydroxy-2-hydropyrone-4,6-dicarboxylate <=> 2-Pyrone-4,6-dicarboxylate. 2-Hydroxy-2-hydropyrone-4,6-dicarboxylate + NAD+ <=> 2-Pyrone-4,6-dicarboxylate + NADH + H+ (R04278, EC 1.1.1.312). Catalysed by 2-hydroxy-4-carboxymuconate semialdehyde hemiacetal dehydrogenase: Patl_3884.
  2-Pyrone-4,6-dicarboxylate <=> (1E)-4-Oxobut-1-ene-1,2,4-tricarboxylate. 2-Pyrone-4,6-dicarboxylate + H2O <=> (1E)-4-Oxobut-1-ene-1,2,4-tricarboxylate (R04277, EC 3.1.1.57). Catalysed by 2-pyrone-4,6-dicarboxylate lactonase: Patl_3887.
  (1E)-4-Oxobut-1-ene-1,2,4-tricarboxylate <=> (1E,3E)-4-Hydroxybuta-1,3-diene-1,2,4-tricarboxylate (R07839, EC 5.3.2.8). Catalysed by 4-oxalomesaconate tautomerase: Patl_3889.
  2-Hydroxy-2-hydropyrone-4,6-dicarboxylate <=> 2-Pyrone-4,6-dicarboxylate. 2-Hydroxy-2-hydropyrone-4,6-dicarboxylate + NADP+ <=> 2-Pyrone-4,6-dicarboxylate + NADPH + H+ (R04279, EC 1.1.1.312). Catalysed by 2-hydroxy-4-carboxymuconate semialdehyde hemiacetal dehydrogenase: Patl_3884.
  4-Hydroxyphenylethanol <=> 4-Hydroxyphenylacetaldehyde. 4-Hydroxyphenylethanol + NAD+ <=> 4-Hydroxyphenylacetaldehyde + NADH + H+ (R04304, EC 1.1.1.90). Catalysed by aryl-alcohol dehydrogenase: Patl_3763, Patl_3899.
  O-1-Alk-1-enyl-2-acyl-sn-glycero-3-phosphoethanolamine <=> 2-Acyl-1-(1-alkenyl)-sn-glycero-3-phosphate. O-1-Alk-1-enyl-2-acyl-sn-glycero-3-phosphoethanolamine + H2O <=> 2-Acyl-1-(1-alkenyl)-sn-glycero-3-phosphate + Ethanolamine (R07385, EC 3.1.4.4). Catalysed by phospholipase D1/2: Patl_3732.
  4-Carboxy-4-hydroxy-2-oxoadipate <=> (1E)-4-Oxobut-1-ene-1,2,4-tricarboxylate. 4-Carboxy-4-hydroxy-2-oxoadipate <=> (1E)-4-Oxobut-1-ene-1,2,4-tricarboxylate + H2O (R04478, EC 4.2.1.83). Catalysed by 4-oxalmesaconate hydratase: Patl_3888.
  Phenylpropanoate <=> cis-3-(Carboxy-ethyl)-3,5-cyclo-hexadiene-1,2-diol. Phenylpropanoate + Oxygen + NADH + H+ <=> cis-3-(Carboxy-ethyl)-3,5-cyclo-hexadiene-1,2-diol + NAD+ (R06782, EC 1.14.12.19). Catalysed by 3-phenylpropionate/trans-cinnamate dioxygenase ferredoxin reductase component: Patl_2303.
  5-Hydroxyindoleacetaldehyde <=> 5-Hydroxyindoleacetate. 5-Hydroxyindoleacetaldehyde + NAD+ + H2O <=> 5-Hydroxyindoleacetate + H+ + NADH (R04903, EC 1.2.1.3). Catalysed by aldehyde dehydrogenase (NAD+): Patl_3760.
  5-Hydroxykynurenamine <=> 4,6-Dihydroxyquinoline. 5-Hydroxykynurenamine + H2O + Oxygen <=> 4,6-Dihydroxyquinoline + Ammonia + Hydrogen peroxide + H2O (R04908, EC 1.4.3.4). Catalysed by monoamine oxidase: Patl_1720.
  L-Selenocystathionine <=> Selenohomocysteine. L-Selenocystathionine + H2O <=> Selenohomocysteine + Ammonia + Pyruvate (R04941, EC 4.4.1.13). Catalysed by cysteine-S-conjugate beta-lyase: Patl_3628.
  Selenohomocysteine <=> L-Selenomethionine. Selenohomocysteine + 5-Methyltetrahydropteroyltri-L-glutamate <=> L-Selenomethionine + Tetrahydropteroyltri-L-glutamate (R09365, EC 2.1.1.14). Catalysed by 5-methyltetrahydropteroyltriglutamate--homocysteine methyltransferase: Patl_0921.
  L-Selenomethionine <=> Selenomethionyl-tRNA(Met). ATP + L-Selenomethionine + tRNA(Met) <=> AMP + Diphosphate + Selenomethionyl-tRNA(Met) (R04773, EC 6.1.1.10). Catalysed by methionyl-tRNA synthetase: Patl_1897.
  Guanosine 3'-phosphate <=> Guanosine. Guanosine 3'-phosphate + H2O <=> Guanosine + Orthophosphate (R02148, EC 3.1.3.6). Catalysed by 5'/3'-nucleotidase: Patl_3860.
  Ethanol <=> Acetaldehyde. Ethanol + 2 Ferricytochrome c <=> 2 Ferrocytochrome c + Acetaldehyde + 2 H+ (R05198, EC 1.1.2.8). Catalysed by alcohol dehydrogenase (cytochrome c): Patl_1855.
  trans-3-Chloroacrylic acid <=> trans-3-Chloroallyl aldehyde. trans-3-Chloroallyl aldehyde + H2O <=> trans-3-Chloroacrylic acid + 2 H+ (R05237, EC 1.2.1.3). Catalysed by aldehyde dehydrogenase (NAD+): Patl_3760.
  trans-3-Chloroallyl aldehyde <=> trans-3-Chloro-2-propene-1-ol. trans-3-Chloro-2-propene-1-ol + NAD+ <=> trans-3-Chloroallyl aldehyde + NADH + H+ (R05233, EC 1.1.1.1). Catalysed by S-(hydroxymethyl)glutathione dehydrogenase / alcohol dehydrogenase: Patl_1438, Patl_1829; alcohol dehydrogenase: Patl_1481.
  trans-3-Chloro-2-propene-1-ol <=> trans-1,3-Dichloropropene. trans-1,3-Dichloropropene + H2O <=> trans-3-Chloro-2-propene-1-ol + Hydrochloric acid (R05367, EC 3.8.1.5). Catalysed by haloalkane dehalogenase: Patl_1915.
  cis-3-Chloroacrylic acid <=> cis-3-Chloroallyl aldehyde. cis-3-Chloroallyl aldehyde + H2O <=> cis-3-Chloroacrylic acid + 2 H+ (R05238, EC 1.2.1.3). Catalysed by aldehyde dehydrogenase (NAD+): Patl_3760.
  cis-3-Chloroallyl aldehyde <=> cis-3-Chloro-2-propene-1-ol. cis-3-Chloro-2-propene-1-ol + NAD+ <=> cis-3-Chloroallyl aldehyde + NADH + H+ (R05234, EC 1.1.1.1). Catalysed by S-(hydroxymethyl)glutathione dehydrogenase / alcohol dehydrogenase: Patl_1438, Patl_1829; alcohol dehydrogenase: Patl_1481.
  cis-3-Chloro-2-propene-1-ol <=> cis-1,3-Dichloropropene. cis-1,3-Dichloropropene + H2O <=> cis-3-Chloro-2-propene-1-ol + Hydrochloric acid (R05368, EC 3.8.1.5). Catalysed by haloalkane dehalogenase: Patl_1915.
  Chloroacetic acid <=> Chloroacetaldehyde. Chloroacetaldehyde + NAD+ + H2O <=> Chloroacetic acid + NADH + H+ (R05286, EC 1.2.1.3). Catalysed by aldehyde dehydrogenase (NAD+): Patl_3760.
  Chloroacetaldehyde <=> 2-Chloroethanol. 2-Chloroethanol + 2 Ferricytochrome c <=> Chloroacetaldehyde + 2 Ferrocytochrome c + 2 H+ (R05285, EC 1.1.2.8). Catalysed by alcohol dehydrogenase (cytochrome c): Patl_1855.
  2-Chloroethanol <=> 1,2-Dichloroethane. 1,2-Dichloroethane + H2O <=> 2-Chloroethanol + Hydrochloric acid (R05284, EC 3.8.1.5). Catalysed by haloalkane dehalogenase: Patl_1915.
  Chloroacetic acid <=> Glycolate. Chloroacetic acid + H2O <=> Glycolate + Hydrochloric acid (R05287, EC 3.8.1.2). Catalysed by 2-haloacid dehalogenase: Patl_0275.
  cis-2-Chloro-4-carboxymethylenebut-2-en-1,4-olide <=> 2-Chloromaleylacetate. cis-2-Chloro-4-carboxymethylenebut-2-en-1,4-olide + H2O <=> 2-Chloromaleylacetate (R05511, EC 3.1.1.45). Catalysed by carboxymethylenebutenolidase: Patl_1546.
  Reduced riboflavin <=> Riboflavin. Reduced riboflavin + NADP+ <=> Riboflavin + NADPH + H+ (R05707, EC 1.5.1.41). Catalysed by NAD(P)H-flavin reductase: Patl_0991.
  1-(1-Alkenyl)-sn-glycero-3-phosphoethanolamine <=> O-1-Alk-1-enyl-2-acyl-sn-glycero-3-phosphoethanolamine. O-1-Alk-1-enyl-2-acyl-sn-glycero-3-phosphoethanolamine + H2O <=> 1-(1-Alkenyl)-sn-glycero-3-phosphoethanolamine + Carboxylate (R07379, EC 3.1.1.4). Catalysed by phospholipase A1/A2: Patl_2081.
  4-Fluoromuconolactone <=> 2-Maleylacetate. 4-Fluoromuconolactone + H2O <=> 2-Maleylacetate + Hydrofluoric acid (R08121, EC 3.1.1.45). Catalysed by carboxymethylenebutenolidase: Patl_1546.
  Reduced riboflavin <=> Riboflavin. Reduced riboflavin + NAD+ <=> Riboflavin + NADH + H+ (R09750, EC 1.5.1.41). Catalysed by NAD(P)H-flavin reductase: Patl_0991.
  Linamarin <=> Acetone cyanohydrin. Linamarin + H2O <=> Acetone cyanohydrin + beta-D-Glucose (R10040, EC 3.2.1.21). Catalysed by beta-glucosidase: Patl_0825, Patl_3730.
  (S)-2-Aminobutanoate <=> 2-Oxobutanoate. (S)-2-Aminobutanoate + 2-Oxoglutarate <=> 2-Oxobutanoate + L-Glutamate (R10991, EC 2.6.1.42). Catalysed by branched-chain amino acid aminotransferase: Patl_2886.
  (S)-2-Aminobutanoate <=> gamma-L-Glutamyl-L-2-aminobutyrate. ATP + L-Glutamate + (S)-2-Aminobutanoate <=> ADP + Orthophosphate + gamma-L-Glutamyl-L-2-aminobutyrate (R10993, EC 6.3.2.2). Catalysed by glutamate---cysteine ligase: Patl_1366.
  gamma-L-Glutamyl-L-2-aminobutyrate <=> Ophthalmate. ATP + gamma-L-Glutamyl-L-2-aminobutyrate + Glycine <=> ADP + Orthophosphate + Ophthalmate (R10994, EC 6.3.2.3). Catalysed by glutathione synthase: Patl_1152.
  Oxamate <=> Oxalate. Oxamate + H2O <=> Oxalate + Ammonia (R11617, EC 3.5.1.126). Catalysed by oxamate amidohydrolase: Patl_2054.
  H. pylori KDO2-lipid IVA <=> Stearoyl-KDO2-lipid IVA. Octadecanoyl-[acyl-carrier protein] + H. pylori KDO2-lipid IVA <=> Stearoyl-KDO2-lipid IVA + Acyl-carrier protein (R12193, EC 2.3.1.-). Catalysed by Kdo2-lipid IVA lauroyltransferase/acyltransferase: Patl_2723, Patl_3603.
  Acyl-[acyl-carrier protein] <=> Acyl phosphate. Acyl-[acyl-carrier protein] + Orthophosphate <=> Acyl phosphate + Acyl-carrier protein (R12240, EC 2.3.1.274). Catalysed by phosphate acyltransferase: Patl_2125.
  Daidzin <=> Daidzein. Daidzin + H2O <=> Daidzein + beta-D-Glucose (R13051, EC 3.2.1.21). Catalysed by beta-glucosidase: Patl_0825, Patl_3730.
  D-Cysteate <=> Pyruvate. D-Cysteate + H2O <=> Pyruvate + HSO3- + Ammonia (R13759). Catalysed by L-cysteate sulfo-lyase: Patl_2666.
  Acyl-[acyl-carrier protein] + Malonyl-[acyl-carrier protein] <=> 3-Oxoacyl-[acyl-carrier protein] + CO2 + Acyl-carrier protein (R02768, EC 2.3.1.179, 2.3.1.41). Catalysed by 3-oxoacyl-[acyl-carrier-protein] synthase I: Patl_3383; 3-oxoacyl-[acyl-carrier-protein] synthase II: Patl_2120.
  1,3,4,6-Tetrachloro-1,4-cyclohexadiene + H2O <=> 2,4,5-Trichloro-2,5-cyclohexadiene-1-ol + Hydrochloric acid (R05369, EC 3.8.1.5). Catalysed by haloalkane dehalogenase: Patl_1915.
  2,4,5-Trichloro-2,5-cyclohexadiene-1-ol + H2O <=> 2,5-Dichloro-2,5-cyclohexadiene-1,4-diol + Hydrochloric acid (R05370, EC 3.8.1.5). Catalysed by haloalkane dehalogenase: Patl_1915.

Other genes on the map:
  Patl_2073: cytochrome c oxidase, cbb3-type, subunit I [K00404; EC 7.1.1.9]
  Patl_2072: cytochrome c oxidase, cbb3-type, subunit II [K00405]
  Patl_2070: cytochrome c oxidase, cbb3-type, subunit III [K00406]
  Patl_2071: Cbb3-type cytochrome oxidase component [K00407]
  Patl_3701: ubiquinol-cytochrome c reductase, iron-sulfur subunit [K00411; EC 7.1.1.8]
  Patl_3700: cytochrome b/b6-like protein [K00412]
  Patl_3699: cytochrome c1 [K00413]
  Patl_1454: cyd operon protein YbgT [K00424; EC 7.1.1.7]
  Patl_4032: Delta-9 acyl-phospholipid desaturase [K00507; EC 1.14.19.1]
  Patl_2672: ATP synthase F0 subcomplex A subunit [K02108]
  Patl_4301: ATP synthase F0, A subunit [K02108]
  Patl_2674: ATP synthase F0 subcomplex B subunit [K02109]
  Patl_4299: ATP synthase F0 subcomplex B subunit [K02109]
  Patl_2673: ATP synthase F0 subcomplex C subunit [K02110]
  Patl_4300: ATP synthase F0 subcomplex C subunit [K02110]
  Patl_2675: ATP synthase F1, alpha subunit [K02111; EC 7.1.2.2, 7.2.2.1]
  Patl_4297: ATP synthase F1, alpha subunit [K02111; EC 7.1.2.2, 7.2.2.1]
  Patl_2668: ATP synthase F1, beta subunit [K02112; EC 7.1.2.2, 7.2.2.1]
  Patl_4295: ATP synthase F1, beta subunit [K02112; EC 7.1.2.2, 7.2.2.1]
  Patl_4298: ATP synthase F1 subcomplex delta subunit [K02113]
  Patl_2669: H+-transporting two-sector ATPase, delta/epsilon subunit [K02114]
  Patl_4294: ATP synthase F1 subcomplex epsilon subunit [K02114]
  Patl_2676: H+-transporting two-sector ATPase, gamma subunit [K02115]
  Patl_4296: ATP synthase F1 subcomplex gamma subunit [K02115]
  Patl_4244: cytochrome c oxidase assembly protein CtaG/Cox11 [K02258]
  Patl_4245: Cytochrome-c oxidase [K02274; EC 7.1.1.9]
  Patl_4246: cytochrome c oxidase, subunit II [K02275; EC 7.1.1.9]
  Patl_4243: cytochrome c oxidase, subunit III [K02276; EC 7.1.1.9]
  Patl_1292: cytochrome bo3 quinol oxidase subunit 3 [K02299]
  Patl_1293: cytochrome bo3 quinol oxidase subunit 4 [K02300]
  Patl_3642: RbsD or FucU transport [K02431; EC 5.1.3.29]
  Patl_3525: peptidoglycan synthetase FtsI [K03587; EC 3.4.16.4]
  Patl_0844: Rieske (2Fe-2S) region [K03862; EC 1.14.13.82]
  Patl_0869: ferredoxin [K03863]
  Patl_4266: FAD-dependent pyridine nucleotide-disulfide oxidoreductase [K03885; EC 1.6.5.9]
  Patl_0489: penicillin-binding protein 1B [K05365; EC 2.4.99.28, 3.4.16.4]
  Patl_0723: penicillin-binding protein, 1A family [K05366; EC 2.4.99.28, 3.4.16.4]
  Patl_1560: peptidoglycan glycosyltransferase [K05515; EC 3.4.16.4]
  Patl_1556: penicillin-binding protein 6, Serine peptidase, MEROPS family S11 [K07258; EC 3.4.16.4]
  Patl_4160: N-acetylmuramyl-L-alanine amidase, negative regulator of AmpC, AmpD [K21469; EC 3.4.16.4]
  Patl_0118: N-acylglucosamine 2-epimerase [K29027; EC 5.3.1.7]
  Patl_0332: N-acylglucosamine 2-epimerase [K29027; EC 5.3.1.7]
  Patl_0822: conserved hypothetical protein [K29028; EC 5.1.3.29]
  Patl_2800: fumarylacetoacetate (FAA) hydrolase [K29029; EC 5.3.2.2]

Modules complete in this genome:
  Valine/isoleucine biosynthesis, pyruvate => valine / 2-oxobutanoate => isoleucine (M00019)
  Serine biosynthesis, glycerate-3P => serine (M00020)
  Cysteine biosynthesis, serine => cysteine (M00021)
  Shikimate pathway, phosphoenolpyruvate + erythrose-4P => chorismate (M00022)
  Tryptophan biosynthesis, chorismate => tryptophan (M00023)
  Riboflavin biosynthesis, plants and bacteria, GTP => riboflavin/FMN/FAD (M00125)
  Tetrahydrofolate biosynthesis, GTP => THF (M00126)
  Histidine biosynthesis, PRPP => histidine (M00026)
  Ornithine biosynthesis, glutamate => ornithine (M00028)
  De novo purine biosynthesis, PRPP + glutamine => IMP (M00048)
  Adenine ribonucleotide biosynthesis, IMP => ADP,ATP (M00049)
  Guanine ribonucleotide biosynthesis, IMP => GDP,GTP (M00050)
  Pyrimidine ribonucleotide biosynthesis, UMP => UDP/UTP,CDP/CTP (M00052)
  Cytochrome c oxidase, cbb3-type (M00156)
  Deoxyribonucleotide biosynthesis, ADP/GDP/CDP/UDP => dATP/dGTP/dCTP/dUTP (M00053)
  Leucine degradation, leucine => acetoacetate + acetyl-CoA (M00036)
  beta-Oxidation, acyl-CoA synthesis (M00086)
  GABA biosynthesis, eukaryotes, putrescine => GABA (M00135)
  CMP-KDO biosynthesis, ribulose-5P => CMP-KDO (M00063)
  Cytochrome bd ubiquinol oxidase (M00153)
  Histidine degradation, histidine => N-formiminoglutamate => glutamate (M00045)
  Succinate dehydrogenase, prokaryotes (M00149)
  Citrate cycle, first carbon oxidation, oxaloacetate => 2-oxoglutarate (M00010)
  Citrate cycle, second carbon oxidation, 2-oxoglutarate => oxaloacetate (M00011)
  Glyoxylate cycle (M00012)
  Glycolysis, core module involving three-carbon compounds (M00002)
  Gluconeogenesis, oxaloacetate => fructose-6P (M00003)
  Pentose phosphate pathway (Pentose phosphate cycle) (M00004)
  PRPP biosynthesis, ribose-5P => PRPP (M00005)
  Pentose phosphate pathway, oxidative phase, glucose-6P => ribulose-5P (M00006)
  Glycolysis (Embden-Meyerhof pathway), glucose => pyruvate (M00001)
  NAD biosynthesis, aspartate => quinolinate => NAD (M00115)
  Glutathione biosynthesis, glutamate => glutathione (M00118)
  Pentose phosphate pathway, non-oxidative phase, fructose-6P => ribose-5P (M00007)
  Entner-Doudoroff pathway, glucose-6P => glyceraldehyde-3P + pyruvate (M00008)
  Citrate cycle (TCA cycle, Krebs cycle) (M00009)
  Proline biosynthesis, glutamate => proline (M00015)
  Lysine biosynthesis, succinyl-DAP pathway, aspartate => lysine (M00016)
  Threonine biosynthesis, aspartate => homoserine => threonine (M00018)
  Coenzyme A biosynthesis, pantothenate => CoA (M00120)
  Heme biosynthesis, plants and bacteria, glutamate => heme (M00121)
  Cobalamin biosynthesis, cobyrinate a,c-diamide => cobalamin (M00122)
  Biotin biosynthesis, pimeloyl-ACP/CoA => biotin (M00123)
  Pyridoxal phosphate biosynthesis, erythrose-4P => pyridoxal-P (M00124)
  Assimilatory sulfate reduction, sulfate => H2S (M00176)
  Cytochrome bc1 complex respiratory unit (M00151)
  Cytochrome c oxidase, prokaryotes (M00155)
  UDP-Glc biosynthesis, Glc => UDP-Glc (M00549)
  Galactonate degradation, De Ley-Doudoroff pathway, galactonate => glycerate-3P (M00552)
  Betaine biosynthesis, choline => betaine (M00555)
  Glycine cleavage system (M00621)
  Galactose degradation, Leloir pathway, galactose => alpha-D-glucose-1P (M00632)
  Cytochrome o ubiquinol oxidase (M00417)
  UDP-Gal biosynthesis, Gal => UDP-Gal (M00554)
  Isoleucine biosynthesis, threonine => 2-oxobutanoate => isoleucine (M00570)
  F-type ATPase, prokaryotes and chloroplasts (M00157)
  Phosphate acetyltransferase-acetate kinase pathway, acetyl-CoA => acetate (M00579)
  Leucine biosynthesis, 2-oxoisovalerate => 2-oxoisocaproate (M00432)
  Fatty acid biosynthesis, initiation (M00082)
  Fatty acid biosynthesis, elongation (M00083)
  CAM (Crassulacean acid metabolism), dark (M00168)
  Pyruvate oxidation, pyruvate => acetyl-CoA (M00307)
  beta-Oxidation (M00087)
  Phosphatidylethanolamine (PE) biosynthesis, PA => PS => PE (M00093)
  Arginine biosynthesis, ornithine => arginine (M00844)
  Siroheme biosynthesis, glutamyl-tRNA => siroheme (M00846)
  Glycogen degradation, glycogen => glucose-6P (M00855)
  dTDP-L-Rha biosynthesis, Glc-1P => dTDP-L-Rha (M00793)
  Glycogen biosynthesis, glucose-1P => glycogen/starch (M00854)
  Lipoic acid biosynthesis, plants and bacteria, octanoyl-ACP => dihydrolipoyl-E2/H (M00881)
  Molybdenum cofactor biosynthesis, GTP => molybdenum cofactor (M00880)
  Proline degradation, proline => glutamate (M00970)
  Guanine ribonucleotide degradation, GMP => Urate (M00959)
  UDP-GlcNAc biosynthesis, prokaryotes, Fru-6P => UDP-GlcNAc (M00909)
  Adenine ribonucleotide degradation, AMP => Urate (M00958)
  UDP-MurNAc biosynthesis, Fru-6P => UDP-MurNAc (M00995)
  UDP-GlcA/GalA biosynthesis, UDP-Glc => UDP-GlcA => UDP-GalA (M00999)
  UDP-MurNAc biosynthesis, anhMurNAc => UDP-MurNAc (M00996)
  UDP-Galf biosynthesis, UDP-Glc => UDP-Galf (M01004)
  Methylcitrate cycle (M00982)
  GDP-Man biosynthesis, Fru-6P => GDP-Man (M01000)

Related pathways:
  Glycolysis / Gluconeogenesis; Citrate cycle (TCA cycle); Pentose phosphate pathway; Pentose and glucuronate interconversions; Fructose and mannose metabolism; Galactose metabolism; Ascorbate and aldarate metabolism; Fatty acid biosynthesis; Fatty acid degradation; Mycolic acid biosynthesis; Ubiquinone and other terpenoid-quinone biosynthesis; Oxidative phosphorylation; Arginine biosynthesis; Purine metabolism; Pyrimidine metabolism; Alanine, aspartate and glutamate metabolism; Glycine, serine and threonine metabolism; Monobactam biosynthesis; Cysteine and methionine metabolism; Valine, leucine and isoleucine degradation; Valine, leucine and isoleucine biosynthesis; Lysine biosynthesis; Lysine degradation; Arginine and proline metabolism; Carbapenem biosynthesis; Histidine metabolism; Tyrosine metabolism; Phenylalanine metabolism; Chlorocyclohexane and chlorobenzene degradation; Benzoate degradation; Fluorobenzoate degradation; Tryptophan metabolism; Phenylalanine, tyrosine and tryptophan biosynthesis; Novobiocin biosynthesis; beta-Alanine metabolism; Taurine and hypotaurine metabolism; Selenocompound metabolism; Cyanoamino acid metabolism; D-Amino acid metabolism; Glutathione metabolism; Starch and sucrose metabolism; Other glycan degradation; Amino sugar and nucleotide sugar metabolism; Streptomycin biosynthesis; Polyketide sugar unit biosynthesis; Acarbose and validamycin biosynthesis; Lipopolysaccharide biosynthesis; O-Antigen nucleotide sugar biosynthesis; O-Antigen repeat unit biosynthesis; Exopolysaccharide biosynthesis; Peptidoglycan biosynthesis; Teichoic acid biosynthesis; Glycerolipid metabolism; Inositol phosphate metabolism; Glycerophospholipid metabolism; Ether lipid metabolism; Arachidonic acid metabolism; alpha-Linolenic acid metabolism; Sphingolipid metabolism; Pyruvate metabolism; Xylene degradation; Toluene degradation; Chloroalkane and chloroalkene degradation; Naphthalene degradation; Aminobenzoate degradation; Glyoxylate and dicarboxylate metabolism; Nitrotoluene degradation; Propanoate metabolism; Styrene degradation; Butanoate metabolism; C5-Branched dibasic acid metabolism; One carbon pool by folate; Methane metabolism; Carbon fixation by Calvin cycle; Other carbon fixation pathways; Thiamine metabolism; Riboflavin metabolism; Vitamin B6 metabolism; Nicotinate and nicotinamide metabolism; Pantothenate and CoA biosynthesis; Biotin metabolism; Lipoic acid metabolism; Folate biosynthesis; Porphyrin metabolism; Terpenoid backbone biosynthesis; Pinene, camphor and geraniol degradation; Nitrogen metabolism; Sulfur metabolism; Caprolactam degradation; Degradation of flavonoids; Biosynthesis of various plant secondary metabolites; Biosynthesis of unsaturated fatty acids; Biosynthesis of vancomycin group antibiotics
